1262832.0 (lanl/friendlyNets): Galactose metabolism
Organism: Clostridium sp. CAG:7
11 reactions and 18 genes.
The model file names no subsystems; reactions are grouped by the subsystem or pathway that their identifiers have in BiGG, VMH, KEGG or MetaCyc, so a group may be only a fragment of its pathway.

reaction | equation | compartment | EC | gene rule | PMID
rxn02314_c0: ATP:D-tagatose-6-phosphate 1-phosphotransferase | D-Tagatose 6-phosphate + ATP -> D-Tagatose 1,6-biphosphate + ADP + H+ | cytosol | 2.7.1.11, 2.7.1.144, 2.7.1.56 | CCY42135.1 or CCY41329.1 | -
rxn00214_c0: UDPglucose 4-epimerase | UDP-glucose <-> UDP-galactose | cytosol | 5.1.3.2 | CCY44523.1 or CCY44313.1 or CCY42279.1 or CCY44521.1 | -
rxn00358_c0: UDP-D-galactopyranose furanomutase | UDP-galactose <-> UDP-D-galacto-1,4-furanose | cytosol | 5.4.99.9 | CCY44414.1 | -
rxn00701_c0: UDPglucose:alpha-D-galactose-1-phosphate uridylyltransferase | UDP-glucose + D-Galactose 1-phosphate <-> UDP-galactose + Glucose-1-phosphate | cytosol | 2.7.7.12 | CCY43652.1 or CCY44084.1 | -
rxn00575_c0: sucrose glucohydrolase | Sucrose + H2O -> D-Glucose + D-Fructose | cytosol | 3.2.1.10, 3.2.1.20, 3.2.1.48 | CCY41358.1 | -
rxn06934_c0: Protein-N(pai)-phosphohistidine:sugar N(pai)-phosphotransferase | Dulcose + Protein N-pros-phosphohistidine <-> Protein histidine + Galactitol 1-phosphate | cytosol | 2.7.1.69 | CCY42398.1 or CCY43071.1 or CCY42396.1 | -
rxn03504_c0: N-Acetyl-D-galactosamine 6-phosphate amidohydrolase | N-Acetyl-D-galactosamine 6-phosphate + H2O <-> D-Galactosamine 6-phosphate + Acetate | cytosol | 3.5.1.25 | CCY43080.1 or CCY42564.1 or CCY42604.1 | -
rxn01737_c0: Raffinose fructohydrolase | Melitose + H2O -> Melibiose + D-Fructose | cytosol | 3.2.1.26 | CCY43554.1 | -
rxn00808_c0: ATP:D-galactose 1-phosphotransferase | ATP + Galactose -> ADP + H+ + D-Galactose 1-phosphate | cytosol | 2.7.1.6 | CCY44654.1 | -
rxn00355_c0: UTP:alpha-D-galactose-1-phosphate uridylyltransferase | D-Galactose 1-phosphate + UTP -> PPi + UDP-galactose | cytosol | 2.7.7.10 | CCY43652.1 or CCY44084.1 | -
rxn15121_c0: ATP:D-galactose 1-phosphotransferase | alpha-D-Galactose + ATP -> ADP + H+ + D-Galactose 1-phosphate | cytosol | 2.7.1.6 | - | -